Glyoxylate and dicarboxylate metabolism in Kangiella geojedonensis
Subsystem of KBase model GCF_000981765.1, a genome-scale metabolic model of Kangiella geojedonensis. It holds 3 reactions and 3 genes.
The model file names no subsystems; reactions are grouped by the subsystem or pathway that their identifiers have in BiGG, VMH, KEGG or MetaCyc, so a group may be only a fragment of its pathway.

- 2 H2O2 => 2 H2O + O2 in the cytosol. hydrogen-peroxide:hydrogen-peroxide oxidoreductase (EC 1.11.1.21, 1.11.1.6), encoded by TQ33_RS09300.
- 2 L-Glutamate + 2 Oxidizedferredoxin <=> 2-Oxoglutarate + L-Glutamine + 2 H+ + 2 Reducedferredoxin in the cytosol. L-Glutamate:ferredoxin oxidoreductase (transaminating) (EC 1.4.7.1), encoded by TQ33_RS00880.
- H2O + 2-Phosphoglycolate => Phosphate + Glycolate in the cytosol. 2-Phosphoglycolate phosphohydrolase (EC 3.1.3.18), encoded by TQ33_RS00290.

Genes: TQ33_RS09300, TQ33_RS00880, TQ33_RS00290